SRR9274824.asm1 (Gibbons-Lab/2021_microbiome_course_data): Transport, Outer Membrane
Organism: an organism or community that the file does not name
18 reactions.
The model file names no subsystems; reactions are grouped by the subsystem or pathway that their identifiers have in BiGG, VMH, KEGG or MetaCyc, so a group may be only a fragment of its pathway.

1. 2 5 diketo D gluconate transport via diffusion  extracellular to periplasm
   2,5-diketo-D-gluconate [extracellular space] <=> 2,5-diketo-D-gluconate [periplasm]

2. Ketogluconate transport via diffusion  extracellular to periplasm
   2-Dehydro-D-gluconate [extracellular space] <=> 2-Dehydro-D-gluconate [periplasm]
   MetaNetX MNXR94791

3. 3OXOADPt LPAREN ex RPAREN
   3-Oxoadipate [extracellular space] <=> 3-Oxoadipate [periplasm]
   MetaNetX MNXR94968

4. 4-Hydroxybenzoate transport (extracellular)
   4-Hydroxybenzoate [extracellular space] <=> 4-Hydroxybenzoate [periplasm]
   MetaNetX MNXR95013

5. Benzyl alcohol transport via diffusion (extraorganism to periplasm)
   Benzyl alcohol [periplasm] <=> Benzyl alcohol [extracellular space]
   MetaNetX MNXR96361

6. Co transport via diffusion (extracellular to periplasm)
   Carbon monoxide [extracellular space] <=> Carbon monoxide [periplasm]
   Genes: none (spontaneous)
   MetaNetX MNXR96863

7. Creatine transport via diffusion  extracellular to periplasm
   Creatine cytosol [extracellular space] <=> Creatine cytosol [periplasm]

8. Creatinine transport via diffusion  extracellular to periplasm
   Creatinine [extracellular space] <=> Creatinine [periplasm]

9. Ferric-dicitrate transport via ton system (extracellular)
   Fe(III)dicitrate [extracellular space] + H+ [periplasm] => Fe(III)dicitrate [periplasm] + H+ [cytosol]
   MetaNetX MNXR99509

10. Fe-enterobactin transport via ton system (extracellular)
   Fe-enterobactin [extracellular space] + H+ [periplasm] => Fe-enterobactin [periplasm] + H+ [cytosol]
   MetaNetX MNXR99549

11. Glutarate transport via diffusion  extracellular to periplasm
   Glutarate [extracellular space] <=> Glutarate [periplasm]

12. Bicarbonate transport via diffusion (extracellular to periplasm)
   Bicarbonate [extracellular space] <=> Bicarbonate [periplasm]
   Rhea 28695, 28696; MetaNetX MNXR100484

13. Indole 3 acetate transport  exterior
   Indole 3 acetate [periplasm] <=> Indole 3 acetate [extracellular space]

14. Maltohexaose transport via diffusion (extracellular to periplasm) irreversible
   Maltohexaose [extracellular space] => Maltohexaose [periplasm]
   MetaNetX MNXR101354

15. MaltoseMaltotriose transport via diffusion (extracellular to periplasm) irreversible
   Maltose [extracellular space] => Maltose [periplasm]
   Rhea 33171, 33172; MetaNetX MNXR101364

16. R 3 Hydroxy acid transport diffusion C142  extracellularperiplasm
   3 hydroxy 5Z 8Z tetradecedienic acid [periplasm] <=> 3 hydroxy 5Z 8Z tetradecedienic acid [extracellular space]

17. Salmochelin S4 Fe III transport via ton system extracellular
   H+ [periplasm] + Salmochelin-S4-Fe-III [extracellular space] => H+ [cytosol] + Salmochelin-S4-Fe-III [periplasm]
   MetaNetX MNXR104258

18. Trinitrotoluene transport via diffusion  extracellular to periplasm  irreversible
   2 4 6 Trinitrotoluene [extracellular space] => 2 4 6 Trinitrotoluene [periplasm]